1496.2548.PATRIC.KEGGprot.bhi (csbl/cdifficile_diet_interactions): Glycolysis / Gluconeogenesis
Organism: an organism or community that the file does not name
28 reactions and 67 genes.
The model file names no subsystems; reactions are grouped by the subsystem or pathway that their identifiers have in BiGG, VMH, KEGG or MetaCyc, so a group may be only a fragment of its pathway.
Identifiers like pfu:PF0075 are KEGG genes, often of other species, which seem to stand in for this genome's matching genes.

- Ethanol + NAD <=> NADH + H+ + Acetaldehyde in the cytosol. ALCOHOL-DEHYDROG-RXN (EC 1.1.1.1, 1.1.1.71), encoded by pfu:PF0075 or cdc:CD196_2753 or cdc:CD196_0353 or toc:Toce_0214 or pdc:CDIF630_03291.
- H2O + NAD + Acetaldehyde <=> NADH + Acetate + 2 H+ in the cytosol. Aldehyde Dehydrogenase, Putative (Aldh) (EC 1.2.1.3, 1.2.1.5), encoded by cdc:CD196_2070.
- ATP + CoA + Acetate <=> ADP + Phosphate + Acetyl-CoA in the cytosol. Acetate--Coa Ligase (Adp-Forming) (EC 6.2.1.13), encoded by pho:PH1788 or tgg:A3K92_07265.
- CoA + Pyruvate + 2 Oxidizedferredoxin <=> CO2 + Acetyl-CoA + H+ + 2 Reducedferredoxin in the cytosol. pyruvate synthase (EC 1.2.7.-, 1.2.7.1), encoded by cdf:CD630_01160 or pdc:CDIF630_02431 or cdf:CD630_01170 or pdc:CDIF630_02671 or cdf:CD630_21980 or pfu:PF1771 or cdf:CD630_26820 or pdc:CDIF630_02670.
- Dihydrolipoamide + Acetyl-CoA <=> S-Acetyldihydrolipoamide + CoA in the cytosol. DIHYDLIPACETRANS-RXN (EC 2.3.1.12), encoded by cdc:CD196_0039.
- D-Glucose <=> beta-D-Glucose in the cytosol. Aldose 1-epimerase (EC 5.1.3.3), encoded by synp:Syn7502_02178.
- ATP + beta-D-Glucose <=> ADP + H+ + beta-D-Glucose 6-phosphate in the cytosol. Glucokinase (EC 2.7.1.1, 2.7.1.2), encoded by upv:EJN92_03410 or aqt:FN924_15425 or cdc:CD196_2305 or myl:C3E77_01360 or pnr:AT302_01195 or bce:BC0441 or masw:AM586_23275 or vil:CFK37_10350 or mfla:GO485_10425 or plw:D5F53_09795.
- Salicin-6P + H2O <=> Saligenin + beta-D-Glucose 6-phosphate in the cytosol. Salicin 6-phosphate glucohydrolase (EC 3.2.1.86), encoded by cdc:CD196_2921 or cdc:CD196_2927 or cdc:CD196_2907 or cdc:CD196_2871 or cdc:CD196_0374 or cdc:CD196_2887 or cdc:CD196_0767 or cdc:CD196_2731.
- Arbutin-6P + H2O <=> Quinol + beta-D-Glucose 6-phosphate in the cytosol. Arbutin 6-phosphate glucohydrolase (EC 3.2.1.86), encoded by cdc:CD196_2921 or cdc:CD196_2927 or cdc:CD196_2907 or cdc:CD196_2871 or cdc:CD196_0374 or cdc:CD196_2887 or cdc:CD196_0767 or cdc:CD196_2731.
- D-glucose-6-phosphate <=> beta-D-Glucose 6-phosphate in the cytosol. Glucose-6-Phosphate Isomerase (EC 5.1.3.15, 5.3.1.9), encoded by cdf:CD630_32850.
- beta-D-Glucose 6-phosphate <=> D-fructose-6-phosphate in the cytosol. Glucose-6-Phosphate Isomerase (EC 5.3.1.9), encoded by cdf:CD630_32850.
- Protein N-pros-phosphohistidine + ALPHA-D-GLUCOSE <=> 6-O-phosphonato-alpha-D-glucopyranose + Protein histidine in the cytosol. Protein-N(pai)-phosphohistidine:sugar N(pai)-phosphotransferase (EC 2.7.1.69), encoded by cdc:CD196_2894 or vta:B1055 or cdf:CD630_25100 or cdc:CD196_2815 or cdc:CD196_2357 or cdf:CD630_26670 or cdc:CD196_1199 or roc:HF520_10170 or cdc:CD196_2845 or cdf:CD630_30300.
- Salicin + Protein N-pros-phosphohistidine <=> Salicin-6P + Protein histidine in the cytosol. Protein-N(pai)-phosphohistidine:sugar N(pai)-phosphotransferase (EC 2.7.1.69), encoded by cdc:CD196_2894 or sod:Sant_P0089 or cdc:CD196_2815 or cdc:CD196_2357 or cdc:CD196_2845.
- Ursin + Protein N-pros-phosphohistidine <=> Arbutin-6P + Protein histidine in the cytosol. Protein-N(pai)-phosphohistidine:sugar N(pai)-phosphotransferase (EC 2.7.1.69), encoded by cdc:CD196_2894 or sod:Sant_P0089 or cdc:CD196_2815 or cdc:CD196_2357 or cdc:CD196_2845.
- 6-O-phosphonato-alpha-D-glucopyranose <=> 6-O-phosphonato-beta-D-fructofuranose in the cytosol. RXN-6182 (EC 5.3.1.9), encoded by cdf:CD630_32850.
- ATP + 6-O-phosphonato-beta-D-fructofuranose <=> ADP + H+ + 1,6-di-O-phosphonato-beta-D-fructofuranose in the cytosol. 6-phosphofructokinase (EC 2.7.1.11), encoded by cdf:CD630_31100 or pdc:CDIF630_03359 or cdf:CD630_33950.
- H2O + 1,6-di-O-phosphonato-beta-D-fructofuranose <=> Phosphate + 6-O-phosphonato-beta-D-fructofuranose in the cytosol. D-fructose 1,6-diphosphatase (EC 3.1.3.11), encoded by cdc:CD196_1051.
- 1,6-di-O-phosphonato-beta-D-fructofuranose <=> Glycerone-phosphate + Glyceraldehyde3-phosphate in the cytosol. 1,6-Diphosphofructose aldolase (EC 4.1.2.13), encoded by cdc:CD196_2932 or cdc:CD196_0388.
- Glyceraldehyde3-phosphate <=> Glycerone-phosphate in the cytosol. Triosephosphate Isomerase (EC 5.3.1.1), encoded by cdc:CD196_2982.
- NAD + Phosphate + Glyceraldehyde3-phosphate <=> NADH + H+ + 1,3-Bisphospho-D-glycerate in the cytosol. 3-phosphoglyceraldehyde dehydrogenase (EC 1.2.1.12, 1.2.1.59), encoded by cdc:CD196_1687 or cdf:CD630_31740.
- 3-Phosphoglycerate + ATP <=> 1,3-Bisphospho-D-glycerate + ADP in the cytosol. 3-PGK (EC 2.7.2.3), encoded by cdc:CD196_2983 or dsd:GD606_04755.
- H2O + NADP + Glyceraldehyde3-phosphate <=> NADPH + 2 H+ + 3-Phosphoglycerate in the cytosol. D-glyceraldehyde 3-phosphate:NADP+ oxidoreductase (EC 1.2.1.9), encoded by cdc:CD196_0524.
- ATP + ALPHA-D-GLUCOSE <=> ADP + H+ + 6-O-phosphonato-alpha-D-glucopyranose in the cytosol. ATP:alpha-D-glucose 6-phosphotransferase (EC 2.7.1.1, 2.7.1.2), encoded by upv:EJN92_03410 or aqt:FN924_15425 or cdc:CD196_2305 or myl:C3E77_01360 or pnr:AT302_01195 or bce:BC0441 or masw:AM586_23275 or vil:CFK37_10350 or mfla:GO485_10425 or plw:D5F53_09795.
- Dihydrolipoamide-E + NAD <=> Enzyme N6-(lipoyl)lysine + NADH + H+ in the cytosol. Enzyme N6-(Dihydrolipoyl)Lysine:Nad+ Oxidoreductase; Dihydrolipoyl Dehydrogenase (EC 1.8.1.4), encoded by cdc:CD196_0669 or cdc:CD196_0040.
- Glucose-1-phosphate <=> D-glucose-6-phosphate in the cytosol. Phosphoglucomutase (EC 5.4.2.2, 5.4.2.5), encoded by cdc:CD196_1499 or salx:SALLE_v1c03860 or cdc:CD196_2621.
- 2-Phospho-D-glycerate <=> H2O + Phosphoenolpyruvate in the cytosol. 14-3-2-protein (EC 4.2.1.11), encoded by cdc:CD196_2979.
- Oxaloacetate + GTP <=> CO2 + GDP + Phosphoenolpyruvate in the cytosol. Gtp:Oxaloacetate Carboxy-Lyase (Adding Gtp;Phosphoenolpyruvate-Forming) (EC 4.1.1.32), encoded by tbm:BK010_04020.
- Oxaloacetate + ITP => CO2 + Phosphoenolpyruvate + IDP in the cytosol. Itp:Oxaloacetate Carboxy-Lyase (Adding Itp; Phosphoenolpyruvate-Forming) (EC 4.1.1.32), encoded by tbm:BK010_04020.